SRR9220241.asm1 (Gibbons-Lab/2021_microbiome_course_data): ATP-driven transport
Organism: an organism or community that the file does not name
12 reactions and 16 genes.
The model file names no subsystems; reactions are grouped by the subsystem or pathway that their identifiers have in BiGG, VMH, KEGG or MetaCyc, so a group may be only a fragment of its pathway.

- L-Arginine [extracellular space] + ATP [cytosol] + H2O [cytosol] => ADP [cytosol] + L-Arginine [cytosol] + H+ [cytosol] + Phosphate [cytosol]. L-arginine transport via ABC system (EC 3.6.3.21), encoded by k141_0_126 or k141_0_127 or k141_0_349 or k141_4_3 or k141_4_4 or (k141_0_126 and k141_0_127) or (k141_0_126 and k141_0_127 and k141_0_129).
- L-Asparagine [extracellular space] + ATP [cytosol] + H2O [cytosol] => ADP [cytosol] + L-Asparagine [cytosol] + H+ [cytosol] + Phosphate [cytosol]. L-asparagine transport via ABC system, encoded by k141_0_126 or k141_0_127 or k141_0_349 or k141_4_3 or k141_4_4.
- ATP [cytosol] + Glycine [extracellular space] + H2O [cytosol] => ADP [cytosol] + Glycine [cytosol] + H+ [cytosol] + Phosphate [cytosol]. Glycine transport via ABC system, encoded by k141_0_126 or k141_0_127 or k141_0_349 or k141_4_3 or k141_4_4.
- ATP [cytosol] + H2O [cytosol] + L-Lysine [extracellular space] => ADP [cytosol] + H+ [cytosol] + L-Lysine [cytosol] + Phosphate [cytosol]. L-lysine transport via ABC system (EC 3.6.3.21), encoded by k141_0_126 or k141_0_127 or k141_0_34 or k141_0_349 or k141_4_3 or k141_4_4.
- ATP [cytosol] + H2O [cytosol] + Sodium [extracellular space] => ADP [cytosol] + H+ [cytosol] + Sodium [cytosol] + Phosphate [cytosol]. NAabc, encoded by k141_9_75 or k141_9_82.
- ATP [cytosol] + H2O [cytosol] + Nitrate [extracellular space] => ADP [cytosol] + H+ [cytosol] + Nitrate [cytosol] + Phosphate [cytosol]. NO3abc, encoded by k141_9_192.
- ATP [cytosol] + H2O [cytosol] + L-Phenylalanine [extracellular space] => ADP [cytosol] + H+ [cytosol] + L-Phenylalanine [cytosol] + Phosphate [cytosol]. PHEabc, encoded by k141_0_126 or k141_0_127 or k141_0_349 or k141_4_3 or k141_4_4.
- ATP [cytosol] + H2O [cytosol] + Raffinose [extracellular space] => ADP [cytosol] + H+ [cytosol] + Phosphate [cytosol] + Raffinose [cytosol]. Raffinose transport via ABC system (import), encoded by k141_8_20 and k141_8_21.
- ATP [cytosol] + H2O [cytosol] + L-Serine [extracellular space] => ADP [cytosol] + H+ [cytosol] + Phosphate [cytosol] + L-Serine [cytosol]. L-serine transport via ABC system, encoded by k141_0_126 or k141_0_127 or k141_0_349 or k141_4_3 or k141_4_4.
- ATP [cytosol] + H2O [cytosol] + L-Threonine [extracellular space] => ADP [cytosol] + H+ [cytosol] + Phosphate [cytosol] + L-Threonine [cytosol]. L-threonine transport via ABC system, encoded by k141_0_126 or k141_0_127 or k141_0_349 or k141_4_3 or k141_4_4 or (k141_18_482 and k141_18_483 and k141_18_484 and k141_18_485).
- ATP [cytosol] + H2O [cytosol] + L-Tryptophan [extracellular space] => ADP [cytosol] + H+ [cytosol] + Phosphate [cytosol] + L-Tryptophan [cytosol]. TRPabc, encoded by k141_0_126 or k141_0_127 or k141_0_349 or k141_4_3 or k141_4_4.
- ATP [cytosol] + H2O [cytosol] + L-Tyrosine [extracellular space] => ADP [cytosol] + H+ [cytosol] + Phosphate [cytosol] + L-Tyrosine [cytosol]. TYRabc, encoded by k141_0_126 or k141_0_127 or k141_0_349 or k141_4_3 or k141_4_4.